ecoli_k12 (kshitijtandon/fisabio-gapseq-workshop): L-arginine biosynthesis III (via N-acetyl-L-citrulline)
Organism: an organism or community that the file does not name
11 reactions and 14 genes.

reaction | equation | compartment | EC | gene rule | PMID
rxn00189_c0: L-Glutamine amidohydrolase | H2O + L-Glutamine => NH3 + L-Glutamate | cytosol | 6.3.5.5, 2.7.2.9 | NP_414573.1 and NP_414574.1 and (NP_415018.1 or NP_415200.1 or NP_416041.1) and NP_416527.1 | -
rxn00192_c0: Acetyl-CoA:L-glutamate N-acetyltransferase | L-Glutamate + Acetyl-CoA => H+ + CoA + N-Acetyl-L-glutamate | cytosol | 2.3.1.1 | NP_417295.1 | -
rxn01917_c0: ATP:N-acetyl-L-glutamate 5-phosphotransferase | ATP + N-Acetyl-L-glutamate <=> ADP + n-acetylglutamyl-phosphate | cytosol | 2.7.2.8 | NP_418394.3 | -
rxn02465_c0: N-acetyl-L-glutamate-5-semialdehyde:NADP+ 5-oxidoreductase (phosphrylating) | Phosphate + NADP + 2-Acetamido-5-oxopentanoate <=> H+ + NADPH + n-acetylglutamyl-phosphate | cytosol | 1.2.1.38 | NP_418393.1 | -
rxn01637_c0: N2-Acetyl-L-ornithine:2-oxoglutarate aminotransferase | 2-Oxoglutarate + N-Acetylornithine <=> L-Glutamate + 2-Acetamido-5-oxopentanoate | cytosol | 2.6.1.11, 2.6.1.69 | NP_416262.1 or NP_417818.1 | -
rxn00414_c0: hydrogen-carbonate:L-glutamine amido-ligase (ADP-forming, carbamate-phosphorylating) | H2O + 2 ATP + L-Glutamine + H2CO3 => Phosphate + 2 H+ + 2 ADP + L-Glutamate + Carbamoylphosphate | cytosol | 6.3.5.5, 2.7.2.9 | NP_414573.1 and NP_414574.1 | -
rxn00469_c0: N2-Acetyl-L-ornithine amidohydrolase | H2O + N-Acetylornithine <=> Acetate + Ornithine | cytosol | 3.5.1.16 | NP_418392.1 | -
rxn15972_c0: N-acetyl-L-citrulline amidohydrolase | H2O + N-Acetyl-L-citrulline <=> Acetate + Citrulline | cytosol | 3.5.1.16 | NP_418392.1 | -
rxn01434_c0: L-Citrulline:L-aspartate ligase (AMP-forming) | ATP + L-Aspartate + Citrulline => PPi + 2 H+ + AMP + L-Argininosuccinate | cytosol | 6.3.4.5 | NP_417640.1 | -
rxn00802_c0: 2-(Nomega-L-arginino)succinate arginine-lyase (fumarate-forming) | L-Argininosuccinate <=> Fumarate + L-Arginine | cytosol | 4.3.2.1 | NP_418395.1 | -
rxn07456_c0: rxn07456 | NH3 + 2 ATP + H2CO3 => Phosphate + 2 H+ + 2 ADP + Carbamoylphosphate | cytosol | 6.3.5.5, 2.7.2.9 | NP_414573.1 and NP_414574.1 | -